Lipopolysaccharide Biosynthesis / Recycling in an organism or community that the file does not name
Subsystem of C_leptum (behzadk/ParaGEM), a genome-scale metabolic model of an organism or community that the file does not name. It holds 4 reactions.
The model file names no subsystems; reactions are grouped by the subsystem or pathway that their identifiers have in BiGG, VMH, KEGG or MetaCyc, so a group may be only a fragment of its pathway.

1. Galactosyltransferase LPS O antigen biosynthesis (OGLT)
   Undecaprenyl phosphate + UDPgalactose → UMP + Undecaprenyl-diphosphate-galactose  (cytosol)

2. Rhamnosyl transferase LPS O antigen biosynthesis (ORLT)
   DTDP-L-rhamnose + Undecaprenyl-diphosphate-galactose → DTDP + H+ + Undecaprenyl-diphosphate-galactose-rhamnose  (cytosol)

3. Mannosyl transferase LPS O antigen biosynthesis (OMLT)
   GDP-D-mannose + Undecaprenyl-diphosphate-galactose-rhamnose → GDP + H+ + Undecaprenyl-diphosphate-galactose-rhamnose-mannose  (cytosol)

4. Abequosyl transferase LPS O antigen biosynthesis (OALT)
   Undecaprenyl-diphosphate-galactose-rhamnose-mannose + CDP-abequose → CDP + H+ + Undecaprenyl diphosphate galactose-rhamnose-mannose-abequose  (cytosol)